# De Novo Triacylglycerol Biosynthesis TG(i-21:0/18:0/a-13:0) (SMP0107670, PW108711)

Organism: Rattus norvegicus
Category: Metabolic

## Summary
A triglyceride (TG, triacylglycerol, TAG, or triacylglyceride) is an ester derived from glycerol and three fatty acids. Triglycerides are the main constituents of body fat in humans and other animals, as well as vegetable fat. They are also present in the blood to enable the bidirectional transference of adipose fat and blood glucose from the liver, and are a major component of human skin oils (Wikipedia). De novo biosynthesis of triglycerides is also known as the phosphatidic acid pathway, and it is mainly associated with the liver and adipose tissue. All membrane-localized enzymes are coloured dark green in the image. First, dihydroxyacetone phosphate (or glycerone phosphate) from glycolysis is used by the cytosolic enzyme glycerol-3-phosphate dehydrogenase [NAD(+)] to synthesize sn-glycerol 3-phosphate. Second, the mitochondrial outer membrane enzyme glycerol-3-phosphate acyltransferase esterifies an acyl-group to the sn-1 position of sn-glycerol 3-phosphate to form 1-acyl-sn-glycerol 3-phosphate (lysophosphatidic acid or LPA). The next three steps are localized to the endoplasmic reticulum membrane. The enzyme 1-acyl-sn-glycerol-3-phosphate acyltransferase converts LPA into phosphatidic acid (1,2-diacyl-sn-glycerol 3-phosphate) by esterifying an acyl-group to the sn-2 position of the glycerol backbone. Next, magnesium-dependent phosphatidate phosphatase catalyzes the conversion of phosphatidic acid into diacylglycerol. Last, the enzyme diacylglycerol O-acyltransferase synthesizes triacylglycerol from diacylglycerol and a fatty acyl-CoA.

## Steps
1. NADH + Dihydroxyacetone phosphate + Hydrogen Ion => NAD + Glycerol 3-phosphate; catalyst: Glycerol-3-phosphate dehydrogenase [NAD(+)], cytoplasmic (Gpd1l)
2. Isoheneicosanoyl-CoA + Glycerol 3-phosphate => Coenzyme A + LPA(i-21:0/0:0); catalyst: Glycerol-3-phosphate acyltransferase 2, mitochondrial (Gpat2)
3. Transport: LPA(i-21:0/0:0) [Mitochondrial Outer Membrane] => LPA(i-21:0/0:0) [Endoplasmic Reticulum Membrane]
4. Stearoyl-CoA + LPA(i-21:0/0:0) => Coenzyme A + PA(i-21:0/18:0); catalyst: 1-acylglycerol-3-phosphate O-acyltransferase 1
5. Water + PA(i-21:0/18:0) => DG(i-21:0/18:0/0:0) + Phosphate; catalyst: Lipin 2
6. Anteisotridecanoyl-CoA + DG(i-21:0/18:0/0:0) => Coenzyme A + TG(i-21:0/18:0/a-13:0); catalyst: Diacylglycerol O-acyltransferase (Dgat1)

## Linked pathways
Glycolysis via Dihydroxyacetone phosphate

## Proteins
Glycerol-3-phosphate dehydrogenase [NAD(+)] (Gpd1l, D3ZAP9); Glycerol-3-phosphate acyltransferase 2, mitochondrial (Gpat2, D3ZI76); 1-acylglycerol-3-phosphate O-acyltransferase 1; Lipin 2; Diacylglycerol O-acyltransferase 1 (Dgat1, Q9ERM3)

## Metabolites
Anteisotridecanoyl-CoA; Coenzyme A; DG(i-21:0/18:0/0:0); Dihydroxyacetone phosphate; Glycerol 3-phosphate; Hydrogen Ion; Isoheneicosanoyl-CoA; LPA(i-21:0/0:0); NAD; NADH; PA(i-21:0/18:0); Phosphate; Stearoyl-CoA; TG(i-21:0/18:0/a-13:0); Water